Pyrimidine metabolism in Lactiplantibacillus plantarum WCFS1
Subsystem of LPL_RA2 (Devlin-Moyer/macaw), a genome-scale metabolic model of Lactiplantibacillus plantarum WCFS1. It holds 51 reactions and 33 genes.

- H2O + CMP => Orthophosphate + Cytidine in the system. cytidine-5'-monophosphate phosphohydrolase (EC 3.1.3.5, 3.1.3.91), encoded by lp_2237.
- ATP + Cytidine <=> ADP + CMP in the system. ATP:cytidine 5'-phosphotransferase (EC 2.7.1.48, 2.7.1.213), encoded by lp_1562.
- UTP + Cytidine <=> UDP + CMP in the system. UTP:cytidine 5'-phosphotransferase (EC 2.7.1.48), encoded by lp_1562.
- GTP + Cytidine <=> GDP + CMP in the system. GTP:cytidine 5'-phosphotransferase (EC 2.7.1.48), encoded by lp_1562.
- ITP + Cytidine <=> CMP + IDP in the system. ITP:cytidine 5'-phosphotransferase (EC 2.7.1.48), encoded by lp_1562.
- ITP + Uridine <=> IDP + UMP in the system. ITP:uridine 5'-phosphotransferase (EC 2.7.1.48), encoded by lp_1562.
- ATP + UMP <=> ADP + UDP in the system. ATP:UMP phosphotransferase (EC 2.7.4.4, 2.7.4.14, 2.7.4.22), encoded by lp_1883 or lp_2053.
- H2O + UMP => Orthophosphate + Uridine in the system. uridine 5'-monophosphate phosphohydrolase (EC 3.1.3.5), encoded by lp_2237.
- ATP + Uridine <=> ADP + UMP in the system. ATP:uridine 5'-phosphotransferase (EC 2.7.1.48, 2.7.1.213), encoded by lp_1562.
- Orotidine 5'-phosphate <=> CO2 + UMP in the system. orotidine-5'-phosphate carboxy-lyase (UMP-forming) (EC 4.1.1.23), encoded by lp_2698.
- Diphosphate + UMP <=> Uracil + 5-Phospho-alpha-D-ribose 1-diphosphate in the system. UMP:diphosphate phospho-alpha-D-ribosyltransferase (EC 2.4.2.9), encoded by lp_2374 or lp_2704 or lp_1782.
- Diphosphate + Orotidine 5'-phosphate <=> 5-Phospho-alpha-D-ribose 1-diphosphate + Orotate in the system. Orotidine-5'-phosphate:diphosphate phospho-alpha-D-ribosyl-transferase (EC 2.4.2.10), encoded by lp_2697.
- NAD+ + (S)-Dihydroorotate <=> NADH + H+ + Orotate in the system. (S)-dihydroorotate:NAD+ oxidoreductase (EC 1.3.1.14), encoded by lp_2699.
- UTP + Uridine <=> UDP + UMP in the system. UTP:uridine 5'-phosphotransferase (EC 2.7.1.48), encoded by lp_1562.
- GTP + Uridine <=> GDP + UMP in the system. GTP:uridine 5'-phosphotransferase (EC 2.7.1.48), encoded by lp_1562.
- dATP + Uridine <=> UMP + dADP in the system. dATP:uridine 5'-phosphotransferase (EC 2.7.1.48), encoded by lp_1562.
- dGTP + Uridine <=> UMP + dGDP in the system. dGTP:uridine 5'-phosphotransferase (EC 2.7.1.48), encoded by lp_1562.
- Uridine + dTTP <=> UMP + dTDP in the system. dTTP:uridine 5'-phosphotransferase (EC 2.7.1.48), encoded by lp_1562.
- Uridine + dCTP <=> UMP + dCDP in the system. dCTP:uridine 5'-phosphotransferase (EC 2.7.1.48), encoded by lp_1562.
- Uridine + dUTP <=> UMP + dUDP in the system. dUTP:uridine 5'-phosphotransferase (EC 2.7.1.48), encoded by lp_1562.
- ATP + dUMP <=> ADP + dUDP in the system. ATP:dUMP phosphotransferase (EC 2.7.4.4, 2.7.4.9), encoded by lp_0703.
- dUTP + Cytidine <=> CMP + dUDP in the system. dUTP:cytidine 5'-phosphotransferase (EC 2.7.1.48), encoded by lp_1562.
- ATP + dCMP <=> ADP + dCDP in the system. ATP:dCMP phosphotransferase (EC 2.7.4.14, 2.7.4.25), encoded by lp_1883.
- H2O + Thioredoxin disulfide + dCDP <=> CDP + Thioredoxin in the system. 2'-Deoxycytidine diphosphate:oxidized-thioredoxin 2'-oxidoreductase (EC 1.17.4.1), encoded by lp_0693 or lp_0692.
- ATP + CMP <=> ADP + CDP in the system. ATP:CMP phosphotransferase (EC 2.7.4.14, 2.7.4.25), encoded by lp_1883.
- UDP + Thioredoxin => H2O + Thioredoxin disulfide + dUDP in the system. 2'-Deoxyuridine 5'-diphosphate:oxidized-thioredoxin 2'-oxidoreductase (EC 1.17.4.1), encoded by lp_0693 or lp_0692.
- H2O + Thioredoxin disulfide + dCTP <=> CTP + Thioredoxin in the system. 2'-Deoxyuridine 5'-triphosphate:oxydized-thioredoxin 2'-oxidoreductase (EC 1.17.4.2), encoded by lp_2932.
- ATP + Ammonia + UTP <=> ADP + Orthophosphate + CTP in the system. UTP:ammonia ligase (ADP-forming) (EC 6.3.4.2), encoded by lp_0481.
- H2O + ATP + L-Glutamine + UTP <=> ADP + Orthophosphate + L-Glutamate + CTP in the system. UTP:L-glutamine amido-ligase (ADP-forming) (EC 6.3.4.2), encoded by lp_0481.
- H2O + 2 ATP + L-Glutamine + HCO3- <=> 2 ADP + Orthophosphate + L-Glutamate + Carbamoyl phosphate in the system. HCO3-:L-glutamine amido-ligase (ADP-forming, carbamate-phosphorylating) (EC 6.3.5.5), encoded by lp_2700 or lp_0526 or lp_1784 or lp_2701 or lp_0527 or lp_1783.
- L-Aspartate + Carbamoyl phosphate <=> Orthophosphate + N-Carbamoyl-L-aspartate in the system. carbamoyl-phosphate:L-aspartate carbamoyltransferase (EC 2.1.3.2), encoded by lp_2703.
- H2O + (S)-Dihydroorotate <=> N-Carbamoyl-L-aspartate in the system. (S)-dihydroorotate amidohydrolase (EC 3.5.2.3), encoded by lp_2702.
- UTP + Thioredoxin => H2O + Thioredoxin disulfide + dUTP in the system. 2'-Deoxyuridine 5'-triphosphate:oxydized-thioredoxin 2'-oxidoreductase (EC 1.17.4.2), encoded by lp_2932.
- H2O + dUTP <=> Diphosphate + dUMP in the system. dUTP nucleotidohydrolase (EC 3.6.1.23, 3.6.1.-), encoded by lp_2267.
- 5,10-Methylenetetrahydrofolate + dUMP <=> dTMP + Dihydrofolate in the system. 5,10-Methylenetetrahydrofolate:dUMP C-methyltransferase (EC 2.1.1.45), encoded by lp_1870.
- ATP + Thymidine <=> ADP + dTMP in the system. ATP:thymidine 5'-phosphotransferase (EC 2.7.1.21), encoded by lp_2379.
- H2O + dTMP <=> Orthophosphate + Thymidine in the system. thymidylate 5'-phosphohydrolase (EC 3.1.3.5, 3.1.3.35, 3.1.3.89), encoded by lp_2237.
- ATP + dTMP <=> ADP + dTDP in the system. ATP:dTMP phosphotransferase (EC 2.7.4.9, 2.7.4.12), encoded by lp_0703.
- dTTP + Cytidine <=> CMP + dTDP in the system. dTTP:cytidine 5'-phosphotransferase (EC 2.7.1.48), encoded by lp_1562.
- H2O + dUMP => Orthophosphate + Deoxyuridine in the system. 2'-deoxyuridine 5'-monophosphate phosphohydrolase (EC 3.1.3.5, 3.1.3.89), encoded by lp_2237.
- ATP + Deoxyuridine => ADP + dUMP in the system. ATP:deoxyuridine 5'-phosphotransferase (EC 2.7.1.21), encoded by lp_2379.
- dCTP + Cytidine <=> CMP + dCDP in the system. dCTP:cytidine 5'-phosphotransferase (EC 2.7.1.48), encoded by lp_1562.
- dGTP + Cytidine <=> CMP + dGDP in the system. dGTP:cytidine 5'-phosphotransferase (EC 2.7.1.48), encoded by lp_1562.
- dATP + Cytidine <=> CMP + dADP in the system. dATP:cytidine 5'-phosphotransferase (EC 2.7.1.48), encoded by lp_1562.
- H2O + Cytidine <=> D-Ribose + Cytosine in the system. Cytidine ribohydrolase (EC 3.2.2.8), encoded by lp_3615 or lp_0363.
- H2O + dCMP => Orthophosphate + Deoxycytidine in the system. 2'-deoxycytidine 5'-monophosphate phosphohydrolase (EC 3.1.3.5, 3.1.3.89), encoded by lp_2237.
- H2O + 2',3'-Cyclic UMP => 3'-UMP in the system. 2',3'-Cyclic UMP 3'-nucleotidohydrolase (EC 3.1.4.16), encoded by lp_3400.
- H2O + 3'-UMP => Orthophosphate + Uridine in the system. Uridine 3'-monophosphate phosphohydrolase (EC 3.1.3.6), encoded by lp_3400.
- H2O + 2',3'-Cyclic CMP => 3'-CMP in the system. 2',3'-Cyclic CMP 3'-nucleotidohydrolase (EC 3.1.4.16), encoded by lp_3400.
- H2O + 3'-CMP => Orthophosphate + Cytidine in the system. Cytidine 3'-phosphate phosphohydrolase (EC 3.1.3.6), encoded by lp_3400.
- NADP+ + 3-Hydroxypropanoate <=> NADPH + H+ + 3-Oxopropanoate in the system. 3-hydroxypropionate:NADP+ oxidoreductase (EC 1.1.1.298, 1.1.1.-), encoded by lp_3110 or lp_3026 or lp_2851 or lp_3096.